A KEGG organism pathway
Organism: Micromonospora sp. SH-82 (Prokaryotes > Bacteria > Actinomycetota > Micromonospora)
The steps and any description are KEGG's general ones. This genome's genes are matched to them by orthology.
Only part of this genome's gene assignments is listed here.

## Reactions
  4-Hydroxy-2-oxopentanoate => Pyruvate + Acetaldehyde. Acetaldehyde + Pyruvate <=> 4-Hydroxy-2-oxopentanoate (R00750, EC 4.1.3.39). Catalysed by 4-hydroxy 2-oxovalerate aldolase: dmpG (WHN02_21900).

This pathway is Xylene degradation - Micromonospora sp. SH-82.
KEGG pathway micn00622
Class: Metabolism > Xenobiotics biodegradation and metabolism
